output_orthofinder_from_HS (PaulineGHG/aucomana): pyruvate fermentation to propanoate I
Organism: an organism or community that the file does not name
4 reactions and 11 genes.

reaction | equation | compartment | EC | gene rule | PMID
FUMHYDR-RXN: fumarate hydratase | (S)-malate <-> H2O + fumarate | cytosol | - | (ECIAI1_4352) or (ECIAI1_1662) or (ECIAI1_1663) | -
R601-RXN: fumarate reductase, D subunit | a menaquinol + fumarate <-> a menaquinone + succinate | cytosol | - | (ECIAI1_4391) or (ECIAI1_4389) or (ECIAI1_4390) or (ECIAI1_4388) | -
MALATE-DEH-RXN: malate dehydrogenase (oxaloacetate-decarboxylating) | (S)-malate + NAD+ <-> oxaloacetate + NADH + H+ | cytosol | - | (ECIAI1_3378) or (ECIAI1_0839) or (ECIAI1_1483) | -
METHYLMALONYL-COA-MUT-RXN: methylmalonyl-CoA mutase | (R)-methylmalonyl-CoA <-> succinyl-CoA | cytosol | - | ECIAI1_3037 | -